Metabolic pathways - Deefgea tanakiae (part 4 of 7)
KEGG pathway dtk01100
Organism: Deefgea tanakiae (Prokaryotes > Bacteria > Betaproteobacteria > Deefgea)
The steps and any description are KEGG's general ones. This genome's genes are matched to them by orthology.

KDO2-lipid A biosynthesis, Raetz pathway, LpxL-LpxM type (module M00060, partly present):
Step 3: UDP-3-O-(3-hydroxytetradecanoyl)-D-glucosamine <=> UDP-2,3-bis(3-hydroxytetradecanoyl)glucosamine. UDP-3-O-(3-hydroxytetradecanoyl)-D-glucosamine + (3R)-3-Hydroxytetradecanoyl-[acyl-carrier protein] <=> UDP-2,3-bis(3-hydroxytetradecanoyl)glucosamine + Acyl-carrier protein (R04550, EC 2.3.1.191). Catalysed by UDP-3-O-[3-hydroxymyristoyl] glucosamine N-acyltransferase: lpxD (K4H28_07150).
Step 4: UDP-2,3-bis(3-hydroxytetradecanoyl)glucosamine <=> Lipid X. UDP-2,3-bis(3-hydroxytetradecanoyl)glucosamine + H2O <=> UMP + Lipid X (R04549, EC 3.6.1.54). Catalysed by UDP-2,3-diacylglucosamine hydrolase: K4H28_00565.
Step 5: UDP-2,3-bis(3-hydroxytetradecanoyl)glucosamine + Lipid X <=> Lipid A disaccharide. UDP-2,3-bis(3-hydroxytetradecanoyl)glucosamine + Lipid X <=> UDP + Lipid A disaccharide (R04606, EC 2.4.1.182). Catalysed by lipid-A-disaccharide synthase: lpxB (K4H28_07135).
Step 6: Lipid A disaccharide <=> 2,3,2'3'-Tetrakis(3-hydroxytetradecanoyl)-D-glucosaminyl-1,6-beta-D-glucosamine 1,4'-bisphosphate. ATP + Lipid A disaccharide <=> ADP + 2,3,2'3'-Tetrakis(3-hydroxytetradecanoyl)-D-glucosaminyl-1,6-beta-D-glucosamine 1,4'-bisphosphate (R04657, EC 2.7.1.130). Catalysed by tetraacyldisaccharide 4'-kinase: lpxK (K4H28_07685).
Step 7: 2,3,2'3'-Tetrakis(3-hydroxytetradecanoyl)-D-glucosaminyl-1,6-beta-D-glucosamine 1,4'-bisphosphate <=> 3-Deoxy-D-manno-octulosonyl-lipid IV(A). 2,3,2'3'-Tetrakis(3-hydroxytetradecanoyl)-D-glucosaminyl-1,6-beta-D-glucosamine 1,4'-bisphosphate + CMP-3-deoxy-D-manno-octulosonate <=> 3-Deoxy-D-manno-octulosonyl-lipid IV(A) + CMP (R04658, EC 2.4.99.12). Catalysed by 3-deoxy-D-manno-octulosonic-acid transferase: K4H28_15980.
Step 8: 3-Deoxy-D-manno-octulosonyl-lipid IV(A) <=> KDO2-lipid IVA. 3-Deoxy-D-manno-octulosonyl-lipid IV(A) + CMP-3-deoxy-D-manno-octulosonate <=> KDO2-lipid IVA + CMP (R05074, EC 2.4.99.13). Catalysed by 3-deoxy-D-manno-octulosonic-acid transferase: K4H28_15980.
Step 9: KDO2-lipid IVA <=> Lauroyl-KDO2-lipid IV(A). Dodecanoyl-[acyl-carrier protein] + KDO2-lipid IVA <=> Lauroyl-KDO2-lipid IV(A) + Acyl-carrier protein (R05146, EC 2.3.1.241). Catalysed by Kdo2-lipid IVA lauroyltransferase/acyltransferase: K4H28_16260, K4H28_16265.
Step 10: Lauroyl-KDO2-lipid IV(A) <=> KDO2-lipid A. Reaction R05075. No gene is listed for this step.

Lysine biosynthesis, succinyl-DAP pathway, aspartate => lysine (module M00016, partly present):
Step 1: L-Aspartate <=> 4-Phospho-L-aspartate. Reaction R00480 (K4H28_02285), as in step 1 of module M00018.
Step 2: 4-Phospho-L-aspartate <=> L-Aspartate 4-semialdehyde. Reaction R02291 (asd), as in step 2 of module M00018.
Step 3: L-Aspartate 4-semialdehyde <=> (2S,4S)-4-Hydroxy-2,3,4,5-tetrahydrodipicolinate. L-Aspartate 4-semialdehyde + Pyruvate <=> (2S,4S)-4-Hydroxy-2,3,4,5-tetrahydrodipicolinate + H2O (R10147, EC 4.3.3.7). Catalysed by 4-hydroxy-tetrahydrodipicolinate synthase: dapA (K4H28_03040), dapA (K4H28_06445).
Step 4: (2S,4S)-4-Hydroxy-2,3,4,5-tetrahydrodipicolinate <=> 2,3,4,5-Tetrahydrodipicolinate. 2,3,4,5-Tetrahydrodipicolinate + NAD+ + H2O <=> (2S,4S)-4-Hydroxy-2,3,4,5-tetrahydrodipicolinate + NADH + H+ (R04198, EC 1.17.1.8). Catalysed by 4-hydroxy-tetrahydrodipicolinate reductase: dapB (K4H28_07895). Alternatively: 2,3,4,5-Tetrahydrodipicolinate + NADP+ + H2O <=> (2S,4S)-4-Hydroxy-2,3,4,5-tetrahydrodipicolinate + NADPH + H+ (R04199, EC 1.17.1.8). Catalysed by 4-hydroxy-tetrahydrodipicolinate reductase: dapB.
Step 5: 2,3,4,5-Tetrahydrodipicolinate <=> N-Succinyl-2-L-amino-6-oxoheptanedioate. Succinyl-CoA + 2,3,4,5-Tetrahydrodipicolinate + H2O <=> CoA + N-Succinyl-2-L-amino-6-oxoheptanedioate (R04365, EC 2.3.1.117). Catalysed by 2,3,4,5-tetrahydropyridine-2,6-dicarboxylate N-succinyltransferase: dapD (K4H28_06550).
Step 6: N-Succinyl-2-L-amino-6-oxoheptanedioate <=> N-Succinyl-LL-2,6-diaminoheptanedioate. N-Succinyl-LL-2,6-diaminoheptanedioate + 2-Oxoglutarate <=> N-Succinyl-2-L-amino-6-oxoheptanedioate + L-Glutamate (R04475, EC 2.6.1.17). Catalysed by N-succinyldiaminopimelate aminotransferase: dapC (K4H28_06545).
Step 7: N-Succinyl-LL-2,6-diaminoheptanedioate <=> LL-2,6-Diaminoheptanedioate. Reaction R02734. No gene is listed for this step.
Step 8: LL-2,6-Diaminoheptanedioate <=> meso-2,6-Diaminoheptanedioate (R02735, EC 5.1.1.7). Catalysed by diaminopimelate epimerase: dapF (K4H28_09025).
Step 9: meso-2,6-Diaminoheptanedioate <=> L-Lysine. meso-2,6-Diaminoheptanedioate <=> L-Lysine + CO2 (R00451, EC 4.1.1.20). Catalysed by diaminopimelate decarboxylase: lysA (K4H28_08760).

Methionine biosynthesis, aspartate => homoserine => methionine (module M00017, partly present):
Step 1: L-Aspartate <=> 4-Phospho-L-aspartate. Reaction R00480 (K4H28_02285), as in step 1 of module M00018.
Step 2: 4-Phospho-L-aspartate <=> L-Aspartate 4-semialdehyde. Reaction R02291 (asd), as in step 2 of module M00018.
Step 3: L-Aspartate 4-semialdehyde <=> L-Homoserine. Reaction R01773 (K4H28_02175), as in step 3 of module M00018. Alternatively: Reaction R01775 (K4H28_02175), as in step 3 of module M00018.
Step 4: L-Homoserine <=> O-Succinyl-L-homoserine. Succinyl-CoA + L-Homoserine <=> CoA + O-Succinyl-L-homoserine (R01777, EC 2.3.1.46). Catalysed by homoserine O-acetyltransferase/O-succinyltransferase: K4H28_16450.
Step 5: O-Succinyl-L-homoserine <=> L-Cystathionine. Reaction R03260. No gene is listed for this step.
Step 6: From the product of step 3: L-Homoserine <=> O-Phospho-L-homoserine. Reaction R01771 (K4H28_16170), as in step 4 of module M00018.
Step 7: O-Phospho-L-homoserine <=> L-Cystathionine. Reaction R13363. No gene is listed for this step.
Step 8: L-Cystathionine <=> L-Homocysteine. L-Cystathionine + H2O <=> L-Homocysteine + Ammonia + Pyruvate (R01286, EC 4.4.1.13). Catalysed by cysteine-S-conjugate beta-lyase: K4H28_08515; cysteine-S-conjugate beta-lyase: K4H28_08520.
Step 9: L-Homocysteine <=> L-Methionine. 5-Methyltetrahydrofolate + L-Homocysteine <=> Tetrahydrofolate + L-Methionine (R00946, EC 2.1.1.13). Catalysed by 5-methyltetrahydrofolate--homocysteine methyltransferase: metH (K4H28_15205). Alternatively: 5-Methyltetrahydropteroyltri-L-glutamate + L-Homocysteine <=> Tetrahydropteroyltri-L-glutamate + L-Methionine (R04405, EC 2.1.1.14). Catalysed by 5-methyltetrahydropteroyltriglutamate--homocysteine methyltransferase: K4H28_03605, metE (K4H28_10340).

Riboflavin biosynthesis, plants and bacteria, GTP => riboflavin/FMN/FAD (module M00125, partly present):
Step 1: GTP <=> 2,5-Diamino-6-(5-phospho-D-ribosylamino)pyrimidin-4(3H)-one. GTP + 4 H2O <=> Formate + 2,5-Diamino-6-(5-phospho-D-ribosylamino)pyrimidin-4(3H)-one + 2 Orthophosphate (R00425, EC 3.5.4.25). Catalysed by 3,4-dihydroxy 2-butanone 4-phosphate synthase / GTP cyclohydrolase II: ribB (K4H28_06705).
Step 2: 2,5-Diamino-6-(5-phospho-D-ribosylamino)pyrimidin-4(3H)-one <=> 5-Amino-6-(5'-phosphoribosylamino)uracil. 2,5-Diamino-6-(5-phospho-D-ribosylamino)pyrimidin-4(3H)-one + H2O <=> 5-Amino-6-(5'-phosphoribosylamino)uracil + Ammonia (R03459, EC 3.5.4.26). Catalysed by diaminohydroxyphosphoribosylaminopyrimidine deaminase / 5-amino-6-(5-phosphoribosylamino)uracil reductase: ribD (K4H28_06720).
Step 3: 5-Amino-6-(5'-phosphoribosylamino)uracil <=> 5-Amino-6-(5'-phospho-D-ribitylamino)uracil. 5-Amino-6-(5'-phospho-D-ribitylamino)uracil + NADP+ <=> 5-Amino-6-(5'-phosphoribosylamino)uracil + NADPH + H+ (R03458, EC 1.1.1.193). Catalysed by diaminohydroxyphosphoribosylaminopyrimidine deaminase / 5-amino-6-(5-phosphoribosylamino)uracil reductase: ribD.
Step 4: 5-Amino-6-(5'-phospho-D-ribitylamino)uracil <=> 5-Amino-6-(1-D-ribitylamino)uracil. Reaction R07280. No gene is listed for this step.
Step 5: New starting compound: D-Ribulose 5-phosphate <=> L-3,4-Dihydroxybutan-2-one 4-phosphate. D-Ribulose 5-phosphate <=> L-3,4-Dihydroxybutan-2-one 4-phosphate + Formate (R07281, EC 4.1.99.12). Catalysed by 3,4-dihydroxy 2-butanone 4-phosphate synthase / GTP cyclohydrolase II: ribB.
Step 6: 5-Amino-6-(1-D-ribitylamino)uracil + L-3,4-Dihydroxybutan-2-one 4-phosphate <=> 6,7-Dimethyl-8-(D-ribityl)lumazine. 5-Amino-6-(1-D-ribitylamino)uracil + L-3,4-Dihydroxybutan-2-one 4-phosphate <=> 6,7-Dimethyl-8-(D-ribityl)lumazine + 2 H2O + Orthophosphate (R04457, EC 2.5.1.78). Catalysed by 6,7-dimethyl-8-ribityllumazine synthase: ribH (K4H28_06700).
Step 7: 6,7-Dimethyl-8-(D-ribityl)lumazine <=> Riboflavin. 2 6,7-Dimethyl-8-(D-ribityl)lumazine <=> Riboflavin + 5-Amino-6-(1-D-ribitylamino)uracil (R00066, EC 2.5.1.9). Catalysed by riboflavin synthase: K4H28_06710.
Step 8: Riboflavin <=> FMN. ATP + Riboflavin <=> ADP + FMN (R00549, EC 2.7.1.26). Catalysed by riboflavin kinase / FMN adenylyltransferase: K4H28_06595.
Step 9: FMN <=> FAD. ATP + FMN <=> Diphosphate + FAD (R00161, EC 2.7.7.2). Catalysed by riboflavin kinase / FMN adenylyltransferase: K4H28_06595.

Cobalamin biosynthesis, cobyrinate a,c-diamide => cobalamin (module M00122, partly present):
Step 1: Cob(II)yrinate a,c diamide <=> Adenosyl cobyrinate a,c diamide. 2 ATP + 2 Cob(II)yrinate a,c diamide + [Reduced NADPH---hemoprotein reductase] <=> 2 Triphosphate + 2 Adenosyl cobyrinate a,c diamide + [Oxidized NADPH---hemoprotein reductase] (R12184, EC 2.5.1.17). Catalysed by cob(I)alamin adenosyltransferase: cobO (K4H28_04780).
Step 2: Adenosyl cobyrinate a,c diamide <=> Adenosyl cobyrinate hexaamide. Adenosyl cobyrinate a,c diamide + 4 L-Glutamine + 4 ATP + 4 H2O <=> Adenosyl cobyrinate hexaamide + 4 L-Glutamate + 4 Orthophosphate + 4 ADP (R05225, EC 6.3.5.10). Catalysed by adenosylcobyric acid synthase: K4H28_04815.
Step 3: Adenosyl cobyrinate hexaamide <=> Adenosyl cobinamide. ATP + Adenosyl cobyrinate hexaamide + (R)-1-Aminopropan-2-ol <=> ADP + Orthophosphate + Adenosyl cobinamide (R07302, EC 6.3.1.10). Catalysed by cobalamin biosynthesis protein CobC: cobD (K4H28_04770); adenosylcobinamide-phosphate synthase: K4H28_01750, cbiB (K4H28_04765).
Step 4: Adenosyl cobinamide <=> Adenosyl cobinamide phosphate. Adenosyl cobinamide + ATP <=> Adenosyl cobinamide phosphate + ADP (R05221, EC 2.7.1.156). Catalysed by adenosylcobinamide kinase / adenosylcobinamide-phosphate guanylyltransferase: K4H28_01385. Alternatively: Adenosyl cobinamide + GTP <=> Adenosyl cobinamide phosphate + GDP (R06558, EC 2.7.1.156). Catalysed by adenosylcobinamide kinase / adenosylcobinamide-phosphate guanylyltransferase: K4H28_01385.
  Alternative to steps 3-4: Adenosyl cobyrinate hexaamide <=> Adenosyl cobinamide phosphate. Adenosyl cobyrinate hexaamide + D-1-Aminopropan-2-ol O-phosphate + ATP <=> Adenosyl cobinamide phosphate + ADP + Orthophosphate (R06529, EC 6.3.1.10). Catalysed by cobalamin biosynthesis protein CobC: cobD; adenosylcobinamide-phosphate synthase: K4H28_01750, cbiB.
Step 5: Adenosyl cobinamide phosphate <=> Adenosine-GDP-cobinamide. Adenosyl cobinamide phosphate + GTP <=> Adenosine-GDP-cobinamide + Diphosphate (R05222, EC 2.7.7.62). Catalysed by adenosylcobinamide kinase / adenosylcobinamide-phosphate guanylyltransferase: K4H28_01385.
Step 6: New starting compound: Dimethylbenzimidazole <=> N1-(5-Phospho-alpha-D-ribosyl)-5,6-dimethylbenzimidazole. Nicotinate D-ribonucleotide + Dimethylbenzimidazole <=> Nicotinate + N1-(5-Phospho-alpha-D-ribosyl)-5,6-dimethylbenzimidazole + H+ (R04148, EC 2.4.2.21). Catalysed by nicotinate-nucleotide--dimethylbenzimidazole phosphoribosyltransferase: cobT (K4H28_15965).
Step 7: N1-(5-Phospho-alpha-D-ribosyl)-5,6-dimethylbenzimidazole <=> alpha-Ribazole. Reaction R04594. No gene is listed for this step.
Step 8: Adenosine-GDP-cobinamide + alpha-Ribazole <=> Cobamide coenzyme. Reaction R05223. No gene is listed for this step.

C5 isoprenoid biosynthesis, non-mevalonate pathway (module M00096, partly present):
Step 1: D-Glyceraldehyde 3-phosphate + Pyruvate <=> 1-Deoxy-D-xylulose 5-phosphate. Pyruvate + D-Glyceraldehyde 3-phosphate <=> 1-Deoxy-D-xylulose 5-phosphate + CO2 (R05636, EC 2.2.1.7). Catalysed by 1-deoxy-D-xylulose-5-phosphate synthase: dxs (K4H28_04950).
Step 2: 1-Deoxy-D-xylulose 5-phosphate <=> 2-C-Methyl-D-erythritol 4-phosphate. 2-C-Methyl-D-erythritol 4-phosphate + NADP+ <=> 1-Deoxy-D-xylulose 5-phosphate + NADPH + H+ (R05688, EC 1.1.1.267). Catalysed by 1-deoxy-D-xylulose-5-phosphate reductoisomerase: ispC (K4H28_07170).
Step 3: 2-C-Methyl-D-erythritol 4-phosphate <=> 4-(Cytidine 5'-diphospho)-2-C-methyl-D-erythritol. 2-C-Methyl-D-erythritol 4-phosphate + CTP <=> 4-(Cytidine 5'-diphospho)-2-C-methyl-D-erythritol + Diphosphate (R05633, EC 2.7.7.60). Catalysed by 2-C-methyl-D-erythritol 4-phosphate cytidylyltransferase: ispD (K4H28_00920).
Step 4: 4-(Cytidine 5'-diphospho)-2-C-methyl-D-erythritol <=> 2-Phospho-4-(cytidine 5'-diphospho)-2-C-methyl-D-erythritol. 4-(Cytidine 5'-diphospho)-2-C-methyl-D-erythritol + ATP <=> 2-Phospho-4-(cytidine 5'-diphospho)-2-C-methyl-D-erythritol + ADP (R05634, EC 2.7.1.148). Catalysed by 4-diphosphocytidyl-2-C-methyl-D-erythritol kinase: ispE (K4H28_15860).
Step 5: 2-Phospho-4-(cytidine 5'-diphospho)-2-C-methyl-D-erythritol <=> 2-C-Methyl-D-erythritol 2,4-cyclodiphosphate. 2-Phospho-4-(cytidine 5'-diphospho)-2-C-methyl-D-erythritol <=> 2-C-Methyl-D-erythritol 2,4-cyclodiphosphate + CMP (R05637, EC 4.6.1.12). Catalysed by 2-C-methyl-D-erythritol 2,4-cyclodiphosphate synthase: ispF (K4H28_00545).
Step 6: 2-C-Methyl-D-erythritol 2,4-cyclodiphosphate <=> 1-Hydroxy-2-methyl-2-butenyl 4-diphosphate. 2-C-Methyl-D-erythritol 2,4-cyclodiphosphate + 2 Reduced ferredoxin <=> 1-Hydroxy-2-methyl-2-butenyl 4-diphosphate + H2O + 2 Oxidized ferredoxin (R08689, EC 1.17.7.1). Catalysed by (E)-4-hydroxy-3-methylbut-2-enyl-diphosphate synthase: ispG (K4H28_08630). Alternatively: 1-Hydroxy-2-methyl-2-butenyl 4-diphosphate + H2O + Oxidized flavodoxin <=> 2-C-Methyl-D-erythritol 2,4-cyclodiphosphate + Reduced flavodoxin (R10859, EC 1.17.7.3). Catalysed by (E)-4-hydroxy-3-methylbut-2-enyl-diphosphate synthase: ispG.
Step 7: 1-Hydroxy-2-methyl-2-butenyl 4-diphosphate <=> Isopentenyl diphosphate. 1-Hydroxy-2-methyl-2-butenyl 4-diphosphate + 2 Reduced ferredoxin + 2 H+ <=> Isopentenyl diphosphate + 2 Oxidized ferredoxin + H2O (R05884, EC 1.17.7.4). Catalysed by 4-hydroxy-3-methylbut-2-en-1-yl diphosphate reductase: ispH (K4H28_06610).
Step 8: Isopentenyl diphosphate <=> Dimethylallyl diphosphate. Reaction R01123. No gene is listed for this step.

De novo pyrimidine biosynthesis, glutamine (+ PRPP) => UMP (module M00051, partly present):
Step 1: L-Glutamine <=> Carbamoyl phosphate. 2 ATP + L-Glutamine + HCO3- + H2O <=> 2 ADP + Orthophosphate + L-Glutamate + Carbamoyl phosphate (R00575, EC 6.3.5.5). Catalysed by carbamoyl-phosphate synthase large subunit: carB (K4H28_04160); carbamoyl-phosphate synthase small subunit: carA (K4H28_04155).
Step 2: Carbamoyl phosphate <=> N-Carbamoyl-L-aspartate. Carbamoyl phosphate + L-Aspartate <=> Orthophosphate + N-Carbamoyl-L-aspartate (R01397, EC 2.1.3.2). Catalysed by aspartate carbamoyltransferase catalytic subunit: K4H28_03765.
Step 3: N-Carbamoyl-L-aspartate <=> (S)-Dihydroorotate. (S)-Dihydroorotate + H2O <=> N-Carbamoyl-L-aspartate (R01993, EC 3.5.2.3). Catalysed by dihydroorotase: K4H28_03770, pyrC (K4H28_13615).
Step 4: (S)-Dihydroorotate <=> Orotate. (S)-Dihydroorotate + Fumarate <=> Orotate + Succinate (R01867, EC 1.3.98.1). Catalysed by dihydroorotate dehydrogenase (fumarate): K4H28_05370. Alternatively: (S)-Dihydroorotate + Quinone <=> Orotate + Hydroquinone (R01868, EC 1.3.5.2). Catalysed by dihydroorotate dehydrogenase: K4H28_12110.
Step 5: Orotate + 5-Phospho-alpha-D-ribose 1-diphosphate <=> Orotidine 5'-phosphate. Orotidine 5'-phosphate + Diphosphate <=> Orotate + 5-Phospho-alpha-D-ribose 1-diphosphate (R01870, EC 2.4.2.10). Catalysed by orotate phosphoribosyltransferase: pyrE (K4H28_15455).
Step 6: Orotidine 5'-phosphate <=> UMP. Orotidine 5'-phosphate <=> UMP + CO2 (R00965, EC 4.1.1.23). Catalysed by orotidine-5'-phosphate decarboxylase: pyrF (K4H28_06625).

Siroheme biosynthesis, glutamyl-tRNA => siroheme (module M00846, partly present):
Step 1: L-Glutamyl-tRNA(Glu) <=> (S)-4-Amino-5-oxopentanoate. Reaction R04109 (hemA), as in step 2 of module M00121.
Step 2: (S)-4-Amino-5-oxopentanoate <=> 5-Aminolevulinate. Reaction R02272 (hemL), as in step 3 of module M00121.
Step 3: 5-Aminolevulinate <=> Porphobilinogen. Reaction R00036 (hemB), as in step 4 of module M00121.
Step 4: Porphobilinogen <=> Hydroxymethylbilane. Reaction R00084 (hemC), as in step 5 of module M00121.
Step 5: Hydroxymethylbilane <=> Uroporphyrinogen III. Reaction R03165. No gene is listed for this step.
Step 6: Uroporphyrinogen III <=> Precorrin 2. 2 S-Adenosyl-L-methionine + Uroporphyrinogen III <=> 2 S-Adenosyl-L-homocysteine + Precorrin 2 (R03194, EC 2.1.1.107). Catalysed by uroporphyrin-III C-methyltransferase / precorrin-2 dehydrogenase / sirohydrochlorin ferrochelatase: cysG (K4H28_06930).
Step 7: Precorrin 2 <=> Sirohydrochlorin. Precorrin 2 + NAD+ <=> Sirohydrochlorin + NADH + H+ (R03947, EC 1.3.1.76). Catalysed by uroporphyrin-III C-methyltransferase / precorrin-2 dehydrogenase / sirohydrochlorin ferrochelatase: cysG.
Step 8: Sirohydrochlorin <=> Siroheme. Siroheme + 2 H+ <=> Fe2+ + Sirohydrochlorin (R02864, EC 4.99.1.4). Catalysed by uroporphyrin-III C-methyltransferase / precorrin-2 dehydrogenase / sirohydrochlorin ferrochelatase: cysG.

Formaldehyde assimilation, serine pathway (module M00346, partly present):
Step 1: Glycine <=> L-Serine. 5,10-Methylenetetrahydrofolate + Glycine + H2O <=> Tetrahydrofolate + L-Serine (R00945, EC 2.1.2.1). Catalysed by glycine hydroxymethyltransferase: K4H28_06730.
Step 2: L-Serine <=> Hydroxypyruvate. L-Serine + Glyoxylate <=> Hydroxypyruvate + Glycine (R00588, EC 2.6.1.45). Catalysed by alanine-glyoxylate transaminase / serine-glyoxylate transaminase / serine-pyruvate transaminase: K4H28_15075.
Step 3: Hydroxypyruvate <=> D-Glycerate. D-Glycerate + NAD+ <=> Hydroxypyruvate + NADH + H+ (R01388, EC 1.1.1.29). Catalysed by glycerate dehydrogenase: K4H28_08745.
Step 4: D-Glycerate <=> 2-Phospho-D-glycerate. Reaction R08572. No gene is listed for this step.
Step 5: 2-Phospho-D-glycerate <=> Phosphoenolpyruvate. Reaction R00658 (eno), as in step 9 of module M00001.
Step 6: Phosphoenolpyruvate <=> Oxaloacetate. Reaction R00345 (ppc), as in step 3 of module M00173.
Step 7: Oxaloacetate <=> (S)-Malate. Reaction R00342 (K4H28_05620), as in step 10 of module M00009.
Step 8: (S)-Malate <=> L-Malyl-CoA. Reaction R01256. No gene is listed for this step.
Step 9: L-Malyl-CoA <=> Glyoxylate. Reaction R00473. No gene is listed for this step.
Step 10: Glyoxylate <=> Glycine. Reaction R00588 (K4H28_15075), as in step 2 of module M00346.

Thiamine biosynthesis, prokaryotes, AIR (+ DXP/tyrosine) => TMP/TPP (module M00127, partly present):
Step 1: Sulfur-carrier protein <=> Adenylyl-[sulfur-carrier protein]. Reaction R07459. No gene is listed for this step.
Step 2: Adenylyl-[sulfur-carrier protein] <=> Thiocarboxy-[sulfur-carrier protein]. Reaction R07461. No gene is listed for this step.
Step 3: New starting compound: L-Tyrosine <=> Iminoglycine. Reaction R10246. No gene is listed for this step.
Step 4: 1-Deoxy-D-xylulose 5-phosphate + Iminoglycine + Thiocarboxy-[sulfur-carrier protein] <=> 2-[(2R,5Z)-2-Carboxy-4-methylthiazol-5(2H)-ylidene]ethyl phosphate. 1-Deoxy-D-xylulose 5-phosphate + Iminoglycine + Thiocarboxy-[sulfur-carrier protein] <=> 2-[(2R,5Z)-2-Carboxy-4-methylthiazol-5(2H)-ylidene]ethyl phosphate + Sulfur-carrier protein + 2 H2O (R10247, EC 2.8.1.10). Catalysed by thiazole synthase: K4H28_10420.
Step 5: 2-[(2R,5Z)-2-Carboxy-4-methylthiazol-5(2H)-ylidene]ethyl phosphate <=> 2-(2-Carboxy-4-methylthiazol-5-yl)ethyl phosphate. Reaction R09977. No gene is listed for this step.
Step 6: New starting compound: Aminoimidazole ribotide <=> 4-Amino-2-methyl-5-(phosphooxymethyl)pyrimidine. Aminoimidazole ribotide + S-Adenosyl-L-methionine <=> 4-Amino-2-methyl-5-(phosphooxymethyl)pyrimidine + 5'-Deoxyadenosine + L-Methionine + Formate + CO (R03472, EC 4.1.99.17). Catalysed by phosphomethylpyrimidine synthase: thiC (K4H28_02430).
Step 7: 4-Amino-2-methyl-5-(phosphooxymethyl)pyrimidine <=> 4-Amino-5-hydroxymethyl-2-methylpyrimidine diphosphate. Reaction R04509 (thiD, K4H28_14655), as in step 3 of module M00899.
Step 8: 4-Amino-5-hydroxymethyl-2-methylpyrimidine diphosphate + 2-(2-Carboxy-4-methylthiazol-5-yl)ethyl phosphate <=> Thiamin monophosphate. 4-Amino-5-hydroxymethyl-2-methylpyrimidine diphosphate + 2-(2-Carboxy-4-methylthiazol-5-yl)ethyl phosphate <=> Thiamin monophosphate + Diphosphate + CO2 (R10712, EC 2.5.1.3). Catalysed by thiamine-phosphate pyrophosphorylase: thiE.
Step 9: Thiamin monophosphate <=> Thiamin diphosphate. ATP + Thiamin monophosphate <=> ADP + Thiamin diphosphate (R00617, EC 2.7.4.16). Catalysed by thiamine-monophosphate kinase: thiL (K4H28_06690).

Denitrification, nitrate => nitrogen (module M00529, partly present):
Step 1: Nitrate <=> Nitrite. Nitrite + Acceptor + H2O <=> Nitrate + Reduced acceptor (R00798, EC 1.7.99.-). Catalysed by nitrate reductase (cytochrome): napA (K4H28_13335); nitrate reductase (cytochrome), electron transfer subunit: K4H28_13340.
  Alternative to step 1: Nitrate <=> Nitrite. 2 Ferrocytochrome + Nitrate <=> 2 Ferricytochrome + Nitrite + H2O (R03071, EC 1.9.6.1). Catalysed by nitrate reductase (cytochrome): napA.
Step 2: Nitrite <=> Nitric oxide. Nitric oxide + H2O + Ferricytochrome c <=> Nitrite + Ferrocytochrome c + H+ (R00783, EC 1.7.2.1). Catalysed by nitrite reductase (NO-forming): nirK (K4H28_04480). Alternatively: Nitric oxide + H2O + Oxidized azurin <=> Nitrite + Reduced azurin + H+ (R00785, EC 1.7.2.1). Catalysed by nitrite reductase (NO-forming): nirK.
Step 3: Nitric oxide <=> Nitrous oxide. 2 Nitric oxide + 2 Ferrocytochrome c + 2 H+ <=> Nitrous oxide + 2 Ferricytochrome c + H2O (R00294, EC 1.7.2.5). Catalysed by nitric oxide reductase subunit B: K4H28_04470.
Step 4: Nitrous oxide <=> Nitrogen. Reaction R02804. No gene is listed for this step.

Methylcitrate cycle (module M00982, partly present):
Step 1: Oxaloacetate + Propanoyl-CoA <=> 2-Methylcitrate. Reaction R00931. No gene is listed for this step.
Step 2: 2-Methylcitrate <=> 2-Methyl-trans-aconitate. Reaction R11263. No gene is listed for this step.
Step 3: 2-Methyl-trans-aconitate <=> (Z)-But-2-ene-1,2,3-tricarboxylate. Reaction R11264. No gene is listed for this step.
Step 4: (Z)-But-2-ene-1,2,3-tricarboxylate <=> (2S,3R)-3-Hydroxybutane-1,2,3-tricarboxylate. (2S,3R)-3-Hydroxybutane-1,2,3-tricarboxylate <=> (Z)-But-2-ene-1,2,3-tricarboxylate + H2O (R04425, EC 4.2.1.99). Catalysed by aconitate hydratase 2 / 2-methylisocitrate dehydratase: acnB.
Step 5: (2S,3R)-3-Hydroxybutane-1,2,3-tricarboxylate <=> Succinate. (2S,3R)-3-Hydroxybutane-1,2,3-tricarboxylate <=> Pyruvate + Succinate (R00409, EC 4.1.3.30). Catalysed by isocitrate/methylisocitrate lyase: aceA.
Step 6: Succinate <=> Fumarate. Reaction R02164 (sdhA, K4H28_05645, sdhC, sdhD), as in step 8 of module M00009.
Step 7: Fumarate <=> (S)-Malate. Reaction R01082 (K4H28_06225), as in step 9 of module M00009.
Step 8: (S)-Malate <=> Oxaloacetate. Reaction R00342 (K4H28_05620), as in step 10 of module M00009.

Ornithine biosynthesis, glutamate => ornithine (module M00028, partly present):
Step 1: L-Glutamate <=> N-Acetyl-L-glutamate. Acetyl-CoA + L-Glutamate <=> CoA + N-Acetyl-L-glutamate (R00259, EC 2.3.1.1). Catalysed by glutamate N-acetyltransferase / amino-acid N-acetyltransferase: argJ (K4H28_06850); amino-acid N-acetyltransferase: argA (K4H28_12790).
Step 2: N-Acetyl-L-glutamate <=> N-Acetyl-L-glutamate 5-phosphate. ATP + N-Acetyl-L-glutamate <=> ADP + N-Acetyl-L-glutamate 5-phosphate (R02649, EC 2.7.2.8). Catalysed by acetylglutamate kinase: argB (K4H28_00345).
Step 3: N-Acetyl-L-glutamate 5-phosphate <=> N-Acetyl-L-glutamate 5-semialdehyde. N-Acetyl-L-glutamate 5-semialdehyde + Orthophosphate + NADP+ <=> N-Acetyl-L-glutamate 5-phosphate + NADPH + H+ (R03443, EC 1.2.1.38). Catalysed by N-acetyl-gamma-glutamyl-phosphate reductase: argC (K4H28_00620).
Step 4: N-Acetyl-L-glutamate 5-semialdehyde <=> N-Acetylornithine. Reaction R02283. No gene is listed for this step.
Step 5: N-Acetylornithine <=> L-Ornithine. N-Acetylornithine + L-Glutamate <=> L-Ornithine + N-Acetyl-L-glutamate (R02282, EC 2.3.1.35). Catalysed by glutamate N-acetyltransferase / amino-acid N-acetyltransferase: argJ.

Pantothenate biosynthesis, valine/L-aspartate => pantothenate (module M00119, partly present):
Step 1: L-Valine <=> 3-Methyl-2-oxobutanoic acid. Reaction R01214 (K4H28_02350), as in step 5 of module M00019.
Step 2: 3-Methyl-2-oxobutanoic acid <=> 2-Dehydropantoate. 5,10-Methylenetetrahydrofolate + 3-Methyl-2-oxobutanoic acid + H2O <=> Tetrahydrofolate + 2-Dehydropantoate (R01226, EC 2.1.2.11). Catalysed by 3-methyl-2-oxobutanoate hydroxymethyltransferase: panB (K4H28_09920).
Step 3: 2-Dehydropantoate <=> (R)-Pantoate. Reaction R02472. No gene is listed for this step.
Step 4: New starting compound: L-Aspartate <=> beta-Alanine. L-Aspartate <=> beta-Alanine + CO2 (R00489, EC 4.1.1.11). Catalysed by aspartate 1-decarboxylase: K4H28_12635.
Step 5: (R)-Pantoate + beta-Alanine <=> Pantothenate. ATP + (R)-Pantoate + beta-Alanine <=> AMP + Diphosphate + Pantothenate (R02473, EC 6.3.2.1). Catalysed by pantoate--beta-alanine ligase: panC (K4H28_09915).

Pyridoxal phosphate biosynthesis, erythrose-4P => pyridoxal-P (module M00124, partly present):
Step 1: D-Erythrose 4-phosphate <=> 4-Phospho-D-erythronate. Reaction R01825. No gene is listed for this step.
Step 2: 4-Phospho-D-erythronate <=> 2-Oxo-3-hydroxy-4-phosphobutanoate. Reaction R04210. No gene is listed for this step.
Step 3: 2-Oxo-3-hydroxy-4-phosphobutanoate <=> O-Phospho-4-hydroxy-L-threonine. O-Phospho-4-hydroxy-L-threonine + 2-Oxoglutarate <=> 2-Oxo-3-hydroxy-4-phosphobutanoate + L-Glutamate (R05085, EC 2.6.1.52). Catalysed by phosphoserine aminotransferase: serC (K4H28_09160).
Step 4: O-Phospho-4-hydroxy-L-threonine <=> 2-Amino-3-oxo-4-phosphonooxybutyrate. O-Phospho-4-hydroxy-L-threonine + NAD+ <=> 2-Amino-3-oxo-4-phosphonooxybutyrate + NADH + H+ (R05681, EC 1.1.1.262). Catalysed by 4-hydroxythreonine-4-phosphate dehydrogenase: pdxA (K4H28_09640).
Step 5: 2-Amino-3-oxo-4-phosphonooxybutyrate <=> 3-Amino-2-oxopropyl phosphate. 2-Amino-3-oxo-4-phosphonooxybutyrate <=> 3-Amino-2-oxopropyl phosphate + CO2 (R07406, EC 1.1.1.262). Catalysed by 4-hydroxythreonine-4-phosphate dehydrogenase: pdxA.
Step 6: 3-Amino-2-oxopropyl phosphate <=> Pyridoxine phosphate. 3-Amino-2-oxopropyl phosphate + 1-Deoxy-D-xylulose 5-phosphate <=> Pyridoxine phosphate + Orthophosphate + 2 H2O (R05838, EC 2.6.99.2). Catalysed by pyridoxine 5-phosphate synthase: K4H28_08755.
Step 7: Pyridoxine phosphate <=> Pyridoxal phosphate. Reaction R00278. No gene is listed for this step.

Fatty acid biosynthesis, initiation (module M00082, partly present):
Step 1: Acetyl-CoA <=> Malonyl-CoA. ATP + Acetyl-CoA + HCO3- <=> ADP + Orthophosphate + Malonyl-CoA (R00742, EC 6.4.1.2). Catalysed by acetyl-CoA carboxylase, biotin carboxylase subunit: accC (K4H28_10075); acetyl-CoA carboxylase carboxyl transferase subunit alpha: K4H28_07790; acetyl-CoA carboxylase biotin carboxyl carrier protein: accB (K4H28_10070).
Step 2: Malonyl-CoA <=> Malonyl-[acyl-carrier protein]. Malonyl-CoA + Acyl-carrier protein <=> CoA + Malonyl-[acyl-carrier protein] (R01626, EC 2.3.1.39). Catalysed by [acyl-carrier-protein] S-malonyltransferase: fabD (K4H28_00985).
Step 3: From the substrate of step 1: Acetyl-CoA <=> Acetyl-[acyl-carrier protein]. Reaction R01624. No gene is listed for this step.
Step 4: Acetyl-[acyl-carrier protein] + Malonyl-[acyl-carrier protein] <=> Acetoacetyl-[acp]. Reaction R04355 (fabF), as in step 1 of module M00083.
  Alternative to steps 3-4: Acetyl-CoA + Malonyl-[acyl-carrier protein] <=> Acetoacetyl-[acp]. Acetyl-CoA + Malonyl-[acyl-carrier protein] <=> Acetoacetyl-[acp] + CoA + CO2 (R10707, EC 2.3.1.180). Catalysed by 3-oxoacyl-[acyl-carrier-protein] synthase III: K4H28_00980.

Adenine ribonucleotide degradation, AMP => Urate (module M00958, partly present):
Step 1: AMP <=> IMP. Reaction R00181. No gene is listed for this step.
